One subsystem of Mada85 (Talon-Jost/SynCom), a genome-scale metabolic model of an organism or community that the file does not name: 4 reactions and 7 genes.

1. 3-oxoadipate:NAD+ oxidoreductase, EC 1.3.1.32
   H+ + NADH + Maleylacetate => NAD + 3-Oxoadipate  (cytosol)
   Genes: gnl_DSMZ_unitig_0_quiver_consensus_1029175_1030635 or gnl_DSMZ_unitig_0_quiver_consensus_1041506_1042924 or gnl_DSMZ_unitig_0_quiver_consensus_1611197_1609722 or gnl_DSMZ_unitig_0_quiver_consensus_2522823_2521333 or gnl_DSMZ_unitig_0_quiver_consensus_2972428_2973930 or gnl_DSMZ_unitig_0_quiver_consensus_3159363_3157924

2. 3-oxoadipate:NADP+ oxidoreductase, EC 1.3.1.32
   H+ + NADPH + Maleylacetate => NADP + 3-Oxoadipate  (cytosol)
   Genes: gnl_DSMZ_unitig_0_quiver_consensus_1029175_1030635 or gnl_DSMZ_unitig_0_quiver_consensus_1041506_1042924 or gnl_DSMZ_unitig_0_quiver_consensus_1611197_1609722 or gnl_DSMZ_unitig_0_quiver_consensus_2522823_2521333 or gnl_DSMZ_unitig_0_quiver_consensus_2972428_2973930 or gnl_DSMZ_unitig_0_quiver_consensus_3159363_3157924

3. rxn03702, EC 1.8.5.7
   2 GSH + Tetrachlorohydroquinone <=> H+ + Oxidized glutathione + Cl- + 2,3,6-Trichlorohydroquinone  (cytosol)
   Genes: gnl_DSMZ_unitig_0_quiver_consensus_1360585_1361490

4. maleylacetate reductase, EC 1.3.1.32
   H+ + NADH + 5-Methylmaleylacetate => NAD + 2-Methyl-3-oxoadipate  (cytosol)
   Genes: gnl_DSMZ_unitig_0_quiver_consensus_1029175_1030635 or gnl_DSMZ_unitig_0_quiver_consensus_1041506_1042924 or gnl_DSMZ_unitig_0_quiver_consensus_1611197_1609722 or gnl_DSMZ_unitig_0_quiver_consensus_2522823_2521333 or gnl_DSMZ_unitig_0_quiver_consensus_2972428_2973930 or gnl_DSMZ_unitig_0_quiver_consensus_3159363_3157924

Subsystem: pentachlorophenol degradation